1319.3 (emmamglass/Bacterial_Pathogens_GENRE_Database): Streptomycin biosynthesis
Organism: Streptococcus sp. 'group B'
6 reactions and 8 genes.
The model file names no subsystems; reactions are grouped by the subsystem or pathway that their identifiers have in BiGG, VMH, KEGG or MetaCyc, so a group may be only a fragment of its pathway.
Identifiers like myl:C3E77_01360 are KEGG genes, often of other species, which seem to stand in for this genome's matching genes.

reaction | equation | compartment | EC | gene rule | PMID
Hexokinase | D-Glucose + ATP <-> D-glucose-6-phosphate + ADP + H+ | cytosol | 2.7.1.1, 2.7.1.2 | myl:C3E77_01360 or fmo:C4N19_01680 or sag:SAG0471 | -
Dttp:Alpha-D-Glucose-1-Phosphate Thymidylyltransferase | Glucose-1-phosphate + TTP <-> PPi + dTDPglucose | cytosol | 2.7.7.24 | sags:SaSA20_1019 | -
Dtdp-Glucose 4,6-Dehydratase | dTDPglucose -> H2O + dTDP-4-oxo-6-deoxy-D-glucose | cytosol | 4.2.1.46 | sagm:BSA_12770 | -
dTDP-4-dehydro-6-deoxy-D-glucose 3,5-epimerase | dTDP-4-oxo-6-deoxy-D-glucose <-> dTDP-4-oxo-L-rhamnose | cytosol | 5.1.3.13 | san:rmlC | -
Dtdp-4-Dehydrorhamnose Reductase | dTDP-4-oxo-L-rhamnose + NADPH + H+ <-> dTDP-rhamnose + NADP | cytosol | 1.1.1.133 | sag:SAG1424 | -
Myo-Inositol-1(Or 4)-Monophosphatase | Inositol 3-phosphate + H2O -> Phosphate + L-Inositol | cytosol | 3.1.3.25 | sag:SAG0994 | -